A KEGG organism pathway
Organism: Chryseobacterium sp. 6424 (Prokaryotes > Bacteria > Bacteroidota > Chryseobacterium)
The steps and any description are KEGG's general ones. This genome's genes are matched to them by orthology.

## Reactions
* 3-Oxoadipyl-CoA => Succinyl-CoA + Acetyl-CoA. Succinyl-CoA + Acetyl-CoA <=> CoA + 3-Oxoadipyl-CoA (R00829, EC 2.3.1.16, 2.3.1.174). Catalysed by acetyl-CoA acyltransferase: CO230_07005; 3-oxoadipyl-CoA thiolase: pcaF (CO230_04360).
* 3-Hydroxypimeloyl-CoA => 3-Oxopimeloyl-CoA. 3-Hydroxypimeloyl-CoA + NAD+ <=> 3-Oxopimeloyl-CoA + NADH + H+ (R05305, EC 1.1.1.35). Catalysed by 3-hydroxyacyl-CoA dehydrogenase: CO230_06995.
* 3-Oxopimeloyl-CoA => Glutaryl-CoA. 3-Oxopimeloyl-CoA + CoA <=> Glutaryl-CoA + Acetyl-CoA (R05586, EC 2.3.1.16). Catalysed by acetyl-CoA acyltransferase: CO230_07005.
* Glutaryl-CoA => Crotonoyl-CoA. Glutaryl-CoA + Electron-transferring flavoprotein <=> Crotonoyl-CoA + Reduced electron-transferring flavoprotein + CO2 (R02488, EC 1.3.8.6). Catalysed by glutaryl-CoA dehydrogenase: CO230_06230.
* (S)-3-Hydroxybutanoyl-CoA => Acetoacetyl-CoA. (S)-3-Hydroxybutanoyl-CoA + NADP+ <=> Acetoacetyl-CoA + NADPH + H+ (R01976, EC 1.1.1.157). Catalysed by 3-hydroxybutyryl-CoA dehydrogenase: CO230_09885, CO230_07090.
* Acetoacetyl-CoA => Acetyl-CoA. 2 Acetyl-CoA <=> CoA + Acetoacetyl-CoA (R00238, EC 2.3.1.16, 2.3.1.9). Catalysed by acetyl-CoA C-acetyltransferase: CO230_06905; acetyl-CoA acyltransferase: CO230_07005.

This pathway is Benzoate degradation - Chryseobacterium sp. 6424.
KEGG pathway chrz00362
Class: Metabolism > Xenobiotics biodegradation and metabolism
